Vitamin B2 metabolism in Escherichia albertii TW07627
Subsystem of AGORA 1.03 Escherichia albertii TW07627, a genome-scale metabolic model of Escherichia albertii TW07627. It holds 15 reactions and 17 genes.

1. 3,4-Dihydroxy-2-butanone-4-phosphate synthase, EC 4.1.99.12
   D-ribulose 5-phosphate(2-) → 3,4-dihydroxy-2-butanone 4-phosphate + Formate + H+  (cytosol)
   Genes: 502347.3.peg.763

2. riboflavin synthase, EC 2.5.1.78, 2.5.1.9
   4-(1-D-Ribitylamino)-5-aminouracil + 3,4-dihydroxy-2-butanone 4-phosphate → 6,7-Dimethyl-8-(1-D-ribityl)lumazine + 2 H2O + phosphate  (cytosol)
   Genes: 502347.3.peg.2934

3. riboflavin synthase, EC 2.5.1.9
   2 6,7-Dimethyl-8-(1-D-ribityl)lumazine → 4-(1-D-Ribitylamino)-5-aminouracil + Riboflavin  (cytosol)
   Genes: 502347.3.peg.2503

4. flavin reductase (NAD), EC 1.5.1.36, 1.5.1.41
   H+ + NADH + Riboflavin → NAD+ + Reduced riboflavin  (cytosol)
   Genes: g.1841.peg.2798

5. Riboflavin Kinase, EC 2.7.1.26
   ATP + Riboflavin → ADP + FMN + H+  (cytosol)
   Genes: 502347.3.peg.3692

6. FMN Adenylyltransferase, EC 2.7.7.2
   ATP + FMN + H+ → FAD + Diphosphate  (cytosol)
   Genes: 502347.3.peg.3692

7. Ferroxidase, EC 1.16.3.1
   4 Fe2+ + 4 H+ + O2 → 4 Fe3+ + 2 H2O  (cytosol)
   Genes: g.1841.peg.4062

8. GTP cyclohydrolase II
   GTP + 3 H2O → 2,5-Diamino-6-hydroxy-4-(5-phosphoribosylamino)-pyrimidine + Formate + 2 H+ + Diphosphate  (cytosol)
   Genes: g.1841.peg.1125

9. diaminohydroxyphosphoribosylaminopyrimidine deaminase
   2,5-Diamino-6-hydroxy-4-(5-phosphoribosylamino)-pyrimidine + H2O + H+ → 5-Amino-6-(5-phosphoribosylamino)uracil + Ammonium  (cytosol)
   Genes: (g.1841.peg.2447) and (g.1841.peg.2447)

10. 5-amino-6-(5-phosphoribosylamino)uracil reductase, EC 1.1.1.193
   5-Amino-6-(5-phosphoribosylamino)uracil + H+ + NADPH → 5-Amino-6-(5-phosphoribitylamino)uracil + NADP+  (cytosol)
   Genes: 502347.3.peg.2935

11. pyrimidine phosphatase, EC 3.1.3.-, 3.1.3.104
   5-Amino-6-(5-phosphoribitylamino)uracil + H2O → 4-(1-D-Ribitylamino)-5-aminouracil + phosphate  (cytosol)
   Genes: unknown gene

12. GTP cyclohydrolase II (25drapp), EC 3.5.4.25
   GTP + 3 H2O → 2,5-Diamino-6-(ribosylamino)-4-(3H)-pyrimidinone 5-phosphate + Formate + 2 H+ + Diphosphate  (cytosol)
   Genes: 502347.3.peg.2200

13. diaminohydroxyphosphoribosylaminopryrimidine deaminase (25drapp), EC 3.5.4.26
   2,5-Diamino-6-(ribosylamino)-4-(3H)-pyrimidinone 5-phosphate + H2O + H+ → 5-Amino-6-(5-phosphoribosylamino)uracil + Ammonium  (cytosol)
   Genes: 502347.3.peg.2935

14. GTP diphosphokinase, EC 2.7.6.5
   ATP + GTP → AMP + Guanosine 3-diphosphate 5-triphosphate + H+  (cytosol)
   Genes: ((g.1841.peg.764)) or ((g.1841.peg.3476))

15. 5-Nucleotidase (dTMP), EC 3.1.3.35, 3.1.3.5, 3.1.3.89
   H2O + NMN → phosphate + N-Ribosylnicotinamide  (cytosol)
   Genes: ((g.1841.peg.1512 or g.1841.peg.1672 or g.1841.peg.1575 or g.1841.peg.2151)) or ((g.1841.peg.2175))

Genes: 502347.3.peg.2935, 502347.3.peg.763, g.1841.peg.2447, g.1841.peg.4062, g.1841.peg.2798, 502347.3.peg.3692, g.1841.peg.1125, 502347.3.peg.2200, g.1841.peg.764, g.1841.peg.3476, g.1841.peg.1512, g.1841.peg.1672, g.1841.peg.1575, g.1841.peg.2151, g.1841.peg.2175, 502347.3.peg.2934, 502347.3.peg.2503